A KEGG organism pathway
Organism: Planococcus sp. PAMC 21323 (Prokaryotes > Bacteria > Bacilli > Planococcus)
The steps and any description are KEGG's general ones. This genome's genes are matched to them by orthology.

Reaction sequence 1 (genes listed for only part of it)
1. L-Leucine <=> 4-Methyl-2-oxopentanoate. L-Leucine + 2-Oxoglutarate <=> 4-Methyl-2-oxopentanoate + L-Glutamate (R01090, EC 2.6.1.42). Catalysed by branched-chain amino acid aminotransferase: Plano_0030, Plano_2952.
2. 4-Methyl-2-oxopentanoate + Enzyme N6-(lipoyl)lysine => [Dihydrolipoyllysine-residue (2-methylpropanoyl)transferase] S-(3-methylbutanoyl)dihydrolipoyllysine. 4-Methyl-2-oxopentanoate + Thiamin diphosphate <=> 3-Methyl-1-hydroxybutyl-ThPP + CO2 (R07601, EC 1.2.4.4). Catalysed by 2-oxoisovalerate dehydrogenase E1 component subunit alpha: Plano_1367; 2-oxoisovalerate dehydrogenase E1 component subunit beta: Plano_1368. Then: 3-Methyl-1-hydroxybutyl-ThPP + Enzyme N6-(lipoyl)lysine <=> [Dihydrolipoyllysine-residue (2-methylpropanoyl)transferase] S-(3-methylbutanoyl)dihydrolipoyllysine + Thiamin diphosphate (R07602, EC 1.2.4.4). Catalysed by 2-oxoisovalerate dehydrogenase E1 component subunit alpha: Plano_1367; 2-oxoisovalerate dehydrogenase E1 component subunit beta: Plano_1368.
3. [Dihydrolipoyllysine-residue (2-methylpropanoyl)transferase] S-(3-methylbutanoyl)dihydrolipoyllysine => 3-Methylbutanoyl-CoA + Enzyme N6-(dihydrolipoyl)lysine. 3-Methylbutanoyl-CoA + Enzyme N6-(dihydrolipoyl)lysine <=> CoA + [Dihydrolipoyllysine-residue (2-methylpropanoyl)transferase] S-(3-methylbutanoyl)dihydrolipoyllysine (R04097, EC 2.3.1.168). Catalysed by 2-oxoisovalerate dehydrogenase E2 component (dihydrolipoyl transacylase): Plano_1369.
4. Enzyme N6-(dihydrolipoyl)lysine => Enzyme N6-(lipoyl)lysine. Enzyme N6-(dihydrolipoyl)lysine + NAD+ <=> Enzyme N6-(lipoyl)lysine + NADH + H+ (R07618, EC 1.8.1.4). Catalysed by dihydrolipoyl dehydrogenase: Plano_1366, Plano_2022.
5. From the product of step 3: 3-Methylbutanoyl-CoA => 3-Methylcrotonyl-CoA. 3-Methylbutanoyl-CoA + FAD <=> 3-Methylcrotonyl-CoA + FADH2 (R04095, EC 1.3.8.7). Catalysed by acyl-CoA dehydrogenase: Plano_0367, Plano_2571.
6. 3-Methylcrotonyl-CoA => 3-Methylglutaconyl-CoA. Reaction R04138. No gene is listed for this step.
7. 3-Methylglutaconyl-CoA <=> (S)-3-Hydroxy-3-methylglutaryl-CoA. Reaction R02085. No gene is listed for this step.
8. (S)-3-Hydroxy-3-methylglutaryl-CoA => Acetoacetate. (S)-3-Hydroxy-3-methylglutaryl-CoA <=> Acetyl-CoA + Acetoacetate (R01360, EC 4.1.3.4). Catalysed by hydroxymethylglutaryl-CoA lyase: Plano_1832.

Reaction sequence 2
1. Propanoyl-CoA => (S)-Methylmalonyl-CoA. ATP + Propanoyl-CoA + HCO3- <=> ADP + Orthophosphate + (S)-Methylmalonyl-CoA (R01859, EC 6.4.1.3). Catalysed by propionyl-CoA carboxylase beta subunit: Plano_1376.
2. (S)-Methylmalonyl-CoA <=> (R)-Methylmalonyl-CoA. (R)-Methylmalonyl-CoA <=> (S)-Methylmalonyl-CoA (R02765, EC 5.1.99.1). Catalysed by methylmalonyl-CoA/ethylmalonyl-CoA epimerase: Plano_1375.
3. (R)-Methylmalonyl-CoA <=> Succinyl-CoA (R00833, EC 5.4.99.2). Catalysed by methylmalonyl-CoA mutase: Plano_1370, Plano_1371.

Further reactions
* L-Leucine <=> 4-Methyl-2-oxopentanoate. L-Leucine + H2O + NAD+ <=> 4-Methyl-2-oxopentanoate + Ammonia + NADH + H+ (R01088, EC 1.4.1.9). Catalysed by leucine dehydrogenase: Plano_1364.
* 3-Methyl-2-oxobutanoic acid + Thiamin diphosphate => 2-Methyl-1-hydroxypropyl-ThPP. 3-Methyl-2-oxobutanoic acid + Thiamin diphosphate <=> 2-Methyl-1-hydroxypropyl-ThPP + CO2 (R07599, EC 1.2.4.4). Catalysed by 2-oxoisovalerate dehydrogenase E1 component subunit alpha: Plano_1367; 2-oxoisovalerate dehydrogenase E1 component subunit beta: Plano_1368.
* 2-Methyl-1-hydroxypropyl-ThPP + Enzyme N6-(lipoyl)lysine <=> [Dihydrolipoyllysine-residue (2-methylpropanoyl)transferase] S-(2-methylpropanoyl)dihydrolipoyllysine + Thiamin diphosphate (R07600, EC 1.2.4.4). Catalysed by 2-oxoisovalerate dehydrogenase E1 component subunit alpha: Plano_1367; 2-oxoisovalerate dehydrogenase E1 component subunit beta: Plano_1368.
* (S)-3-Methyl-2-oxopentanoic acid + Thiamin diphosphate => 2-Methyl-1-hydroxybutyl-ThPP. (S)-3-Methyl-2-oxopentanoic acid + Thiamin diphosphate <=> 2-Methyl-1-hydroxybutyl-ThPP + CO2 (R07603, EC 1.2.4.4). Catalysed by 2-oxoisovalerate dehydrogenase E1 component subunit alpha: Plano_1367; 2-oxoisovalerate dehydrogenase E1 component subunit beta: Plano_1368.
* Enzyme N6-(lipoyl)lysine + 2-Methyl-1-hydroxybutyl-ThPP => [Dihydrolipoyllysine-residue (2-methylpropanoyl)transferase] S-(2-methylbutanoyl)dihydrolipoyllysine + Thiamin diphosphate. 2-Methyl-1-hydroxybutyl-ThPP + Enzyme N6-(lipoyl)lysine <=> [Dihydrolipoyllysine-residue (2-methylpropanoyl)transferase] S-(2-methylbutanoyl)dihydrolipoyllysine + Thiamin diphosphate (R07604, EC 1.2.4.4). Catalysed by 2-oxoisovalerate dehydrogenase E1 component subunit alpha: Plano_1367; 2-oxoisovalerate dehydrogenase E1 component subunit beta: Plano_1368.
* [Dihydrolipoyllysine-residue (2-methylpropanoyl)transferase] S-(2-methylbutanoyl)dihydrolipoyllysine => (S)-2-Methylbutanoyl-CoA + Enzyme N6-(dihydrolipoyl)lysine. (S)-2-Methylbutanoyl-CoA + Enzyme N6-(dihydrolipoyl)lysine <=> CoA + [Dihydrolipoyllysine-residue (2-methylpropanoyl)transferase] S-(2-methylbutanoyl)dihydrolipoyllysine (R03174, EC 2.3.1.168). Catalysed by 2-oxoisovalerate dehydrogenase E2 component (dihydrolipoyl transacylase): Plano_1369.
* (S)-2-Methylbutanoyl-CoA => 2-Methylbut-2-enoyl-CoA. (S)-2-Methylbutanoyl-CoA + Acceptor <=> 2-Methylbut-2-enoyl-CoA + Reduced acceptor (R03172, EC 1.3.8.1, 1.3.8.7). Catalysed by butyryl-CoA dehydrogenase: Plano_2424; acyl-CoA dehydrogenase: Plano_0367, Plano_2571.
* 2-Methylacetoacetyl-CoA => Propanoyl-CoA + Acetyl-CoA. Propanoyl-CoA + Acetyl-CoA <=> CoA + 2-Methylacetoacetyl-CoA (R00927, EC 2.3.1.16). Catalysed by acetyl-CoA acyltransferase: Plano_0365, Plano_0926.
* Acetyl-CoA <=> Acetoacetyl-CoA. 2 Acetyl-CoA <=> CoA + Acetoacetyl-CoA (R00238, EC 2.3.1.16, 2.3.1.9). Catalysed by acetyl-CoA C-acetyltransferase: Plano_0627, Plano_1831, Plano_2427; acetyl-CoA acyltransferase: Plano_0365, Plano_0926.
* [Dihydrolipoyllysine-residue (2-methylpropanoyl)transferase] S-(2-methylpropanoyl)dihydrolipoyllysine => 2-Methylpropanoyl-CoA + Enzyme N6-(dihydrolipoyl)lysine. 2-Methylpropanoyl-CoA + Enzyme N6-(dihydrolipoyl)lysine <=> CoA + [Dihydrolipoyllysine-residue (2-methylpropanoyl)transferase] S-(2-methylpropanoyl)dihydrolipoyllysine (R02662, EC 2.3.1.168). Catalysed by 2-oxoisovalerate dehydrogenase E2 component (dihydrolipoyl transacylase): Plano_1369.
* 2-Methylpropanoyl-CoA => 2-Methylprop-2-enoyl-CoA. 2-Methylpropanoyl-CoA + Acceptor <=> 2-Methylprop-2-enoyl-CoA + Reduced acceptor (R02661, EC 1.3.8.1, 1.3.8.7). Catalysed by butyryl-CoA dehydrogenase: Plano_2424; acyl-CoA dehydrogenase: Plano_0367, Plano_2571.
* (S)-3-Hydroxyisobutyrate <=> (S)-Methylmalonate semialdehyde. (S)-3-Hydroxyisobutyrate + NAD+ <=> (S)-Methylmalonate semialdehyde + NADH + H+ (R05066, EC 1.1.1.31). Catalysed by 3-hydroxyisobutyrate dehydrogenase: Plano_2054.
* (S)-Methylmalonate semialdehyde => Methylmalonate. (S)-Methylmalonate semialdehyde + NAD+ + H2O <=> Methylmalonate + NADH + H+ (R03869, EC 1.2.1.3). Catalysed by aldehyde dehydrogenase (NAD+): Plano_0720, Plano_2072.
* Acetoacetate <=> Acetoacetyl-CoA. Succinyl-CoA + Acetoacetate <=> Succinate + Acetoacetyl-CoA (R00410, EC 2.8.3.5). Catalysed by 3-oxoacid CoA-transferase subunit A: Plano_1037; 3-oxoacid CoA-transferase subunit B: Plano_1038.
* L-Valine <=> 3-Methyl-2-oxobutanoic acid. L-Valine + 2-Oxoglutarate <=> 3-Methyl-2-oxobutanoic acid + L-Glutamate (R01214, EC 2.6.1.42). Catalysed by branched-chain amino acid aminotransferase: Plano_0030, Plano_2952.
* L-Valine <=> 3-Methyl-2-oxobutanoic acid. L-Valine + H2O + NAD+ <=> 3-Methyl-2-oxobutanoic acid + Ammonia + NADH + H+ (R01434, EC 1.4.1.9). Catalysed by leucine dehydrogenase: Plano_1364.
* L-Isoleucine <=> (S)-3-Methyl-2-oxopentanoic acid. L-Isoleucine + 2-Oxoglutarate <=> (S)-3-Methyl-2-oxopentanoic acid + L-Glutamate (R02199, EC 2.6.1.42). Catalysed by branched-chain amino acid aminotransferase: Plano_0030, Plano_2952.

The pathway described above: Valine, leucine and isoleucine degradation - Planococcus sp. PAMC 21323
KEGG pathway pln00280
Class: Metabolism > Amino acid metabolism
